One subsystem of 213.62 (emmamglass/PATHGENN), a genome-scale metabolic model of Helicobacter cinaedi: 16 reactions and 9 genes.
The model file names no subsystems; reactions are grouped by the subsystem or pathway that their identifiers have in BiGG, VMH, KEGG or MetaCyc, so a group may be only a fragment of its pathway.
Gene identifiers with a prefix, such as hcp:HCN_2074, appear to be sequence matches in KEGG and can belong to other species.

- NAD + 3-Isopropylmalate ⇌ NADH + 2-isopropyl-3-oxosuccinate + H+ in the cytosol. (2R,3S)-3-isopropylmalate:NAD+ oxidoreductase (EC 1.1.1.85), encoded by hcp:HCN_2074.
- 2 Pyruvate + H+ → CO2 + (2S)-2-hydroxy-2-methyl-3-oxobutanoate in the cytosol. (S)-2-acetolactate pyruvate-lyase (carboxylating) (EC 2.2.1.6, 4.1.3.18), encoded by rhn:AMJ98_CH00242 or hcb:HCBAA847_1964 or hcp:HCN_1726.
- NADPH + H+ + (2S)-2-hydroxy-2-methyl-3-oxobutanoate ⇌ (2R)-2,3-dihydroxy-3-methylbutanoate + NADP in the cytosol. (R)-2,3-Dihydroxy-3-methylbutanoate:NADP+ oxidoreductase (isomerizing) (EC 1.1.1.86), encoded by hcp:HCN_2036.
- (2R)-2,3-dihydroxy-3-methylbutanoate → H2O + 3-Methyl-2-oxobutanoate in the cytosol. (R)-2,3-Dihydroxy-3-methylbutanoate hydro-lyase (EC 4.2.1.9), encoded by hcp:HCN_0371.
- Acetyl-CoA + H2O + 3-Methyl-2-oxobutanoate → CoA + 2-Isopropylmalate + H+ in the cytosol. 2-Isopropylmalate Synthase (EC 2.3.3.13, 4.1.3.12), encoded by hcp:HCN_2070.
- 2-Isopropylmalate ⇌ 2-Isopropylmaleate + H2O in the cytosol. Isopropylmalate Isomerase (EC 4.2.1.33), encoded by hcp:HCN_2072 or hcp:HCN_2073.
- 3-Isopropylmalate ⇌ H2O + 2-Isopropylmaleate in the cytosol. Isopropylmalate Isomerase (EC 4.2.1.33), encoded by hcp:HCN_2072 or hcp:HCN_2073.
- (2S)-2-hydroxy-2-methyl-3-oxobutanoate ⇌ 2-Oxo-3-hydroxyisovalerate in the cytosol. (S)-2-Acetolactate methylmutase (EC 1.1.1.86, 5.4.99.3), encoded by hcp:HCN_2036.
- NADP + 2,3-Dihydroxy-isovalerate ⇌ NADPH + H+ + 2-Oxo-3-hydroxyisovalerate in the cytosol. (R)-2,3-Dihydroxy-3-methylbutanoate:NADP+ oxidoreductase (EC 1.1.1.86), encoded by hcp:HCN_2036.
- 2,3-Dihydroxy-3-methylvalerate + NADP ⇌ NADPH + H+ + (R)-3-Hydroxy-3-methyl-2-oxopentanoate in the cytosol. (R)-2,3-Dihydroxy-3-methylpentanoate:NADP+ oxidoreductase (EC 1.1.1.86), encoded by hcp:HCN_2036.
- 2-Aceto-2-hydroxybutanoate ⇌ (R)-3-Hydroxy-3-methyl-2-oxopentanoate in the cytosol. (S)-2-Aceto-2-hydroxybutanoate:NADP+ oxidoreductase (isomerizing) (EC 1.1.1.86, 5.4.99.3), encoded by hcp:HCN_2036.
- D-Citramalate ⇌ H2O + Citraconate in the cytosol. (R)-2-Methylmalate Hydro-Lyase (EC 4.2.1.35), encoded by hcp:HCN_2072 or hcp:HCN_2073.
- Citraconate + H2O ⇌ D-erythro-3-Methylmalate in the cytosol. 2-methylmaleate hydratase, encoded by hcp:HCN_2072 or hcp:HCN_2073.
- D-erythro-3-Methylmalate + NAD → 2-Oxobutyrate + NADH + CO2 in the cytosol. (2R,3S)-3-methylmalate:NAD+ oxidoreductase (EC 1.1.1.85), encoded by hcp:HCN_2074.
- Pyruvate + H+ + 2-Oxobutyrate ⇌ CO2 + 2-Aceto-2-hydroxybutanoate in the cytosol. Acetolactate Synthase (EC 2.2.1.6), encoded by rhn:AMJ98_CH00242 or hcb:HCBAA847_1964 or hcp:HCN_1726.
- 2,3-Dihydroxy-3-methylvalerate → H2O + 3MOP in the cytosol. Dihydroxy-Acid Dehydratase (EC 4.2.1.9), encoded by hcp:HCN_0371.

Genes: hcp:HCN_2074, rhn:AMJ98_CH00242, hcb:HCBAA847_1964, hcp:HCN_1726, hcp:HCN_2070, hcp:HCN_2036, hcp:HCN_2072, hcp:HCN_2073, hcp:HCN_0371

Subsystem: Valine, leucine and isoleucine biosynthesis